Cardiolipin Biosynthesis CL(13:0/i-15:0/i-18:0/i-21:0) (SMP0272366)

Organism: Mus musculus
Category: Metabolite Pathway / Metabolic

Description
Cardiolipin (CL) is an important component of the inner mitochondrial membrane where it constitutes about 20% of the total lipid composition. It is essential for the optimal function of numerous enzymes that are involved in mitochondrial energy metabolism (Wikipedia). Cardiolipin biosynthesis occurs mainly in the mitochondria, but there also exists an alternative synthesis route for CDP-diacylglycerol that takes place in the endoplasmic reticulum. This second route may supplement this pathway. All membrane-localized enzymes are coloured dark green in the image. First, dihydroxyacetone phosphate (or glycerone phosphate) from glycolysis is used by the cytosolic enzyme glycerol-3-phosphate dehydrogenase [NAD(+)] to synthesize sn-glycerol 3-phosphate. Second, the mitochondrial outer membrane enzyme glycerol-3-phosphate acyltransferase esterifies an acyl-group to the sn-1 position of sn-glycerol 3-phosphate to form 1-acyl-sn-glycerol 3-phosphate (lysophosphatidic acid or LPA). Third, the enzyme 1-acyl-sn-glycerol-3-phosphate acyltransferase converts LPA into phosphatidic acid (PA or 1,2-diacyl-sn-glycerol 3-phosphate) by esterifying an acyl-group to the sn-2 position of the glycerol backbone. PA is then transferred to the inner mitochondrial membrane to continue cardiolipin synthesis. Fourth, magnesium-dependent phosphatidate cytidylyltransferase catalyzes the conversion of PA into CDP-diacylglycerol. Fifth, CDP-diacylglycerol--glycerol-3-phosphate 3-phosphatidyltransferase synthesizes phosphatidylglycerophosphate (PGP). Sixth, phosphatidylglycerophosphatase and protein-tyrosine phosphatase dephosphorylates PGP to form phosphatidylglycerol (PG). Last, cardiolipin synthase catalyzes the synthesis of cardiolipin by transferring a phosphatidyl group from a second CDP-diacylglycerol to PG. It requires a divalent metal cation cofactor.

References
PMID 3027100, PMID 3755721, PMID 3015943, PMID 1721057, PMID 16682971, PMID 16141072